Escherichia coli serotype O:85/Salmonella enterica serotype O:17 O antigen biosynthesis in an organism or community that the file does not name
Subsystem of bsubtilis (hollowjellyfish0405/GEM-Analysis-gapseq-AlphaGEM-Zebrafish), a genome-scale metabolic model of an organism or community that the file does not name. It holds 4 reactions and 2 genes.

1. UDP-N-acetyl-D-glucosamine 2-epimerase (rxn00292_c0), EC 5.1.3.14
   H2O + UDP-N-acetylglucosamine → UDP + N-Acetyl-D-mannosamine  (cytosol)
   Genes: sp_P39131_P39131

2. UDP-N-acetyl-D-glucosamine 2-epimerase (rxn00297_c0), EC 5.1.3.14
   UDP-N-acetylglucosamine ⇌ UDP-N-acetyl-D-mannosamine  (cytosol)
   Genes: sp_P39131_P39131

3. N-acetyl-D-mannosamine N-acetylmannosaminohydrolase (rxn01953_c0), EC 5.1.3.14
   H2O + UDP-N-acetyl-D-mannosamine → UDP + N-Acetyl-D-mannosamine  (cytosol)
   Genes: sp_P39131_P39131

4. UDP-N-acetyl-D-glucosamine:undecaprenyl-phosphate N-acetyl-D-glucosamine phosphotransferase (rxn08040_c0), EC 2.7.8.33
   UDP-N-acetylglucosamine + Undecaprenylphosphate ⇌ UMP + Undecaprenyl diphospho N-acetyl-glucosamine  (cytosol)
   Genes: sp_O34753_O34753

Genes: sp_P39131_P39131, sp_O34753_O34753